Fatty acid degradation in Saccharomyces cerevisiae
Subsystem of Lahtvee2016 - Automatically generated model for S. cerevisiae - etoh40_1 (BioModels MODEL1511100003), a genome-scale metabolic model of Saccharomyces cerevisiae. It holds 3 reactions.

1. Acyl-coenzyme A oxidase, EC 1.3.3.6
   octadecanoyl-CoA + O2 => hydrogen peroxide + trans-2-C18-CoA  (cytosol)

2. Acyl-coenzyme A oxidase, EC 1.3.3.6
   palmitoyl-CoA + O2 => hydrogen peroxide + trans-2-C16-CoA  (cytosol)

3. Acyl-coenzyme A oxidase, EC 1.3.3.6
   myristoyl-CoA + O2 => hydrogen peroxide + trans-2-C14-CoA  (cytosol)